Pathway: Degradation of aromatic compounds - Iocasia frigidifontis
KEGG pathway ifn01220
Organism: Iocasia frigidifontis (Prokaryotes > Bacteria > Clostridia > Iocasia)
Derived from the reference map by orthology, which does not show that the pathway is active here.
Class: Pathway map

Microorganisms are known to be capable of degrading diverse chemical substances including man-made chemicals in the environment that are mostly aromatic compounds. This diagram illustrates combination patterns of reaction modules for biodegradation of aromatic compounds, consisting of three main types of ring dihydroxylation modules, followed by meta- or ortho-cleavage modules, together with an optional preprocessing module for converting methyl group to carboxyl group on the aromatic ring.

Reactions:
  Acetaldehyde => Acetyl-CoA. Acetaldehyde + CoA + NAD+ <=> Acetyl-CoA + NADH + H+ (R00228, EC 1.2.1.10). Catalysed by acetaldehyde dehydrogenase / alcohol dehydrogenase: adhE (GM661_09375), adhE (GM661_14420).
  6-Hydroxyhexanoic acid => Adipate semialdehyde. 6-Hydroxyhexanoic acid + NADP+ <=> Adipate semialdehyde + NADPH + H+ (R05231, EC 1.1.1.2). Catalysed by alcohol dehydrogenase (NADP+): GM661_17520.
  1-Hydroxymethylnaphthalene => 1-Naphthaldehyde. 1-Hydroxymethylnaphthalene + NAD+ <=> 1-Naphthaldehyde + NADH + H+ (R06917, EC 1.1.1.1). Catalysed by acetaldehyde dehydrogenase / alcohol dehydrogenase: adhE.
  (2-Naphthyl)methanol => 2-Naphthaldehyde. (2-Naphthyl)methanol + NAD+ <=> 2-Naphthaldehyde + NADH + H+ (R06927, EC 1.1.1.1). Catalysed by acetaldehyde dehydrogenase / alcohol dehydrogenase: adhE.
